Model Exported from COBRA Toolbox (emilpaulitz/PCM): Glycolysis / Gluconeogenesis
Organism: an organism or community that the file does not name
22 reactions and 12 genes.

reaction | equation | compartment | EC | gene rule | PMID
R00755: rxn00544 | ThPP, Thiamine pyrophosphate + Acetaldehyde + 0.447731 prot_standard -> 2-(alpha-Hydroxyethyl)thiamine diphosphate | chloroplast | 4.1.1.1 | - | -
PyrK_h_EXP_1: Pyr kinase | Adenosine 5-diphosphate + Phosphoenolpyruvate + H+, proton + 0.00453322 prot_G00278 + 0.00471191 prot_G00754 -> Adenosine 5-triphosphate + Pyruvate | chloroplast | 2.7.1.40 | ATShahdara_1G38980 and ATShahdara_3G32250 | -
R00199: ATP:pyruvate,water phosphotransferase | H2O, water + Adenosine 5-triphosphate + Pyruvate + 0.447731 prot_standard -> Adenosine 5-monophosphate + Orthophosphate + Phosphoenolpyruvate + 2 H+, proton | chloroplast | 2.7.9.2 | - | -
PyrK_h_EXP_2: Pyr kinase | Adenosine 5-diphosphate + Phosphoenolpyruvate + H+, proton + 0.00471191 prot_G00754 + 0.00459929 prot_G01466 -> Adenosine 5-triphosphate + Pyruvate | chloroplast | 2.7.1.40 | ATShahdara_3G32250 and ATShahdara_5G51760 | -
R00756_EXP_1: ATP:D-fructose-6-phosphate 1-phosphotransferase | Adenosine 5-triphosphate + H+, proton + D-Fructose 6-phosphate + 0.226403 prot_G00479 -> Adenosine 5-diphosphate + Fructose 1,6-bisphosphate | chloroplast | 2.7.1.11 | ATShahdara_2G21640 | -
R00756_EXP_2: ATP:D-fructose-6-phosphate 1-phosphotransferase | Adenosine 5-triphosphate + H+, proton + D-Fructose 6-phosphate + 0.226306 prot_G01546 -> Adenosine 5-diphosphate + Fructose 1,6-bisphosphate | chloroplast | 2.7.1.11 | ATShahdara_5G60170 | -
R00006: pyruvate:pyruvate acetaldehydetransferase (decarboxylating); | 2 Pyruvate + H+, proton + 1.04329 prot_G00729 -> 2-Acetolactate + CO2, carbon dioxide | chloroplast | 2.2.1.6 | ATShahdara_3G44470 | -
R00658_REV: 2-phospho-D-glycerate hydro-lyase (phosphoenolpyruvate-forming) (reversible) | H2O, water + Phosphoenolpyruvate + 0.349224 prot_G00307 -> 2-Phosphoglycerate | chloroplast | 4.2.1.11 | ATShahdara_1G66280 | -
R00658: 2-phospho-D-glycerate hydro-lyase (phosphoenolpyruvate-forming) | 2-Phosphoglycerate + 0.0517307 prot_G00307 -> H2O, water + Phosphoenolpyruvate | chloroplast | 4.2.1.11 | ATShahdara_1G66280 | -
R00710: acetaldehyde:NAD+ oxidoreductase | H2O, water + Acetaldehyde + NAD+ + 0.0696447 prot_Q8W033 -> Acetate + NADH + 2 H+, proton | chloroplast | 1.2.1.3, 1.2.1.5 | At4g34240 | -
R00959: alpha-D-Glucose 1-phosphate 1,6-phosphomutase | 2 H+, proton + Glucose 1-phosphate + 0.11664 prot_G01312 -> alpha-D-Glucose 6-phosphate | chloroplast | 5.4.2.2 | ATShahdara_5G50650 | -
R00959_REV: alpha-D-Glucose 1-phosphate 1,6-phosphomutase (reversible) | alpha-D-Glucose 6-phosphate + 0.0395638 prot_G01312 -> 2 H+, proton + Glucose 1-phosphate | chloroplast | 5.4.2.2 | ATShahdara_5G50650 | -
R00711: acetaldehyde:NADP+ oxidoreductase | H2O, water + NADP+ + Acetaldehyde + 0.447731 prot_standard -> Acetate + NADPH + 2 H+, proton | chloroplast | 1.2.1.4, 1.2.1.5 | - | -
R01058: D-glyceraldehyde 3-phosphate:NADP+ oxidoreductase | H2O, water + NADP+ + Glyceraldehyde 3-phosphate + 0.447731 prot_standard -> NADPH + 2 H+, proton + 3-Phosphoglycerate | chloroplast | 1.2.1.9, 1.2.1.90 | - | -
R01518_REV_EXP_1: D-phosphoglycerate 2,3-phosphomutase (reversible) | 3-Phosphoglycerate + 0.0163716 prot_G00115 -> 2-Phosphoglycerate | chloroplast | 5.4.2.11, 5.4.2.12 | ATShahdara_1G30550 | -
R01518_EXP_1: D-phosphoglycerate 2,3-phosphomutase | 2-Phosphoglycerate + 0.00271155 prot_G00115 -> 3-Phosphoglycerate | chloroplast | 5.4.2.11, 5.4.2.12 | ATShahdara_1G30550 | -
R01518_REV_EXP_2: D-phosphoglycerate 2,3-phosphomutase (reversible) | 3-Phosphoglycerate + 0.016358 prot_G00276 -> 2-Phosphoglycerate | chloroplast | 5.4.2.11, 5.4.2.12 | ATShahdara_1G70050 | -
R01518_EXP_2: D-phosphoglycerate 2,3-phosphomutase | 2-Phosphoglycerate + 0.00270929 prot_G00276 -> 3-Phosphoglycerate | chloroplast | 5.4.2.11, 5.4.2.12 | ATShahdara_1G70050 | -
R01015: D-glyceraldehyde-3-phosphate aldose-ketose-isomerase | Glyceraldehyde 3-phosphate + 0.00227585 prot_G00588 -> glycerone phosphate | chloroplast | 5.3.1.1 | ATShahdara_2G20520 | -
R01015_REV: D-glyceraldehyde-3-phosphate aldose-ketose-isomerase (reversible) | glycerone phosphate + 0.00710571 prot_G00588 -> Glyceraldehyde 3-phosphate | chloroplast | 5.3.1.1 | ATShahdara_2G20520 | -
R01602: D-glucose 1-epimerase | alpha-D-Glucose + 0.447731 prot_standard -> beta-D-Glucose | chloroplast | 5.1.3.3 | - | -
R01602_REV: D-glucose 1-epimerase (reversible) | beta-D-Glucose + 0.447731 prot_standard -> alpha-D-Glucose | chloroplast | 5.1.3.3 | - | -